AGORA2 Helicobacter pylori GAMchJs117Ai: Valine, leucine, and isoleucine metabolism
Organism: Helicobacter pylori GAMchJs117Ai
13 reactions and 7 genes.
Reactions are grouped by the subsystem they have in other AGORA2 strains.

reaction | equation | compartment | EC | gene rule | PMID
(S)-2-Aceto-2-hydroxybutanoate isomerase | (S)-2-Aceto-2-hydroxybutanoate <-> (R)-3-Hydroxy-3-methyl-2-oxopentanoate | cytoplasm | 1.1.1.86, 5.4.99.3 | WP_025449984.1 or HMPREF1433_RS06995 or WP_025449984.1 or HMPREF1433_RS06995 | -
(R)-2,3-Dihydroxy-3-methylpentanoate:NADP+ oxidoreductase | (R)-2,3-Dihydroxy-3-methylpentanoate + NADP+ <-> (R)-3-Hydroxy-3-methyl-2-oxopentanoate + H+ + NADPH | cytoplasm | 1.1.1.86 | HMPREF1433_RS06995 or WP_025449984.1 or WP_025449984.1 or HMPREF1433_RS06995 | -
Isoleucine Transaminase | 2-Oxoglutarate + L-isoleucine <-> 3-methyl-2-oxopentanoate + L-glutamate | cytoplasm | 2.6.1.42 | 1159061.3.369_18.peg | -
2-oxoisovalerate dehydrogenase (acylating; 3-methyl-2-oxopentanoate) | 3-methyl-2-oxopentanoate + CoA + NAD+ -> 2-methylbutanoyl-CoA(4-) + CO2 + NADH | cytoplasm | 1.2.1.25 | - | -
Leucine Transaminase | 2-Oxoglutarate + L-leucine <-> 4-methyl-2-oxopentanoate + L-glutamate | cytoplasm | 2.6.1.42, 2.6.1.6, 2.6.1.67 | 1159061.3.369_18.peg | -
2-oxoisovalerate dehydrogenase (acylating; 4-methyl-2-oxopentaoate) | 4-methyl-2-oxopentanoate + CoA + NAD+ <-> CO2 + Isovaleryl-CoA + NADH | cytoplasm | 1.2.1.25 | - | -
Valine Transaminase | 2-Oxoglutarate + L-valine <-> 3-methyl-2-oxobutanoate + L-glutamate | cytoplasm | 2.6.1.42, 2.6.1.6 | 1159061.3.369_18.peg | -
ketol-acid reductoisomerase (2,3-dihydroxy-3-methylbutanoate) | (R)-2,3-Dihydroxy-3-methylbutanoate + NADP+ <-> (S)-2-Acetolactate + H+ + NADPH | cytoplasm | 1.1.1.86 | 1159061.3.547.peg | -
(S)-2-Acetolactate isomerase | (S)-2-Acetolactate <-> 2-Oxo-3-hydroxyisovalerate | cytoplasm | 5.4.99.3, 1.1.1.86 | 1159061.3.547.peg | -
ketol-acid reductoisomerase (2,3-dihydroxy-3-methylbutanoate) | (R)-2,3-Dihydroxy-3-methylbutanoate + NADP+ <-> 2-Oxo-3-hydroxyisovalerate + H+ + NADPH | cytoplasm | 1.1.1.86 | 1159061.3.547.peg | -
ketol-acid reductoisomerase (2-Acetolactate) | (S)-2-Aceto-2-hydroxybutanoate + H+ + NADPH <-> (R)-2,3-Dihydroxy-3-methylpentanoate + NADP+ | cytoplasm | 1.1.1.86 | 1159061.3.547.peg | -
2-Methylacetyl-CoA thiolase | 2-methylacetoacetyl-CoA(4-) + CoA -> Acetyl-CoA + Propanoyl-CoA | cytoplasm | 2.3.1.16 | HMPREF1433_RS03390 | -
3-oxoacid CoA-transferase (Succinyl-CoA: acetoacetate) | Acetoacetate + Succinyl-CoA <-> Acetoacetyl-CoA + Succinate | cytoplasm | 2.8.3.5 | HMPREF1433_RS03380 or HMPREF1433_RS03385 | -